One subsystem of Path2Models BMID000000141070, a genome-scale metabolic model of Sebaldella termitidis (strain ATCC 33386 / NCTC 11300): 7 reactions and 5 genes.
The model assigns no subsystems; reactions are grouped by the KEGG pathway of their KEGG reaction, so a group may be only a fragment of its pathway. Arrows are two-way because the pipeline did not curate directions.

1. 5,6-Dihydrouracil:NADP+ oxidoreductase, EC 1.3.1.1, 1.3.1.2
   H(+) + uracil + NADPH <=> NADP(+) + 5,6-dihydrouracil  (intracellular)

2. 5,6-Dihydrouracil amidohydrolase, EC 3.5.2.2
   H2O + 5,6-dihydrouracil <=> H(+) + N-carbamoyl-beta-alaninate  (intracellular)
   Genes: Sterm_1684 or MetaCyc_GHLD_1694_MONOMER

3. N-Carbamoyl-beta-alanine amidohydrolase, EC 3.5.1.6
   2 H(+) + H2O + N-carbamoyl-beta-alaninate <=> CO(2) + beta-alanine zwitterion + NH4(+)  (intracellular)

4. beta-alanine:2-oxoglutarate aminotransferase, EC 2.6.1.19, 2.6.1.55
   3-oxopropanoate + L-glutamate <=> beta-alanine zwitterion + 2-oxoglutarate  (intracellular)
   Genes: Sterm_3420

5. L-Alanine:3-oxopropanoate aminotransferase, EC 2.6.1.18
   3-oxopropanoate + L-alanine zwitterion <=> beta-alanine zwitterion + pyruvate  (intracellular)
   Genes: Sterm_3420

6. 3-Oxopropanoate:NAD+ oxidoreductase (decarboxylating, CoA-acetylating), EC 1.2.1.-, 1.2.1.18, 1.2.1.27
   CoA + 3-oxopropanoate + NAD(+) <=> NADH(2-) + CO(2) + acetyl-CoA(4-)  (intracellular)
   Genes: Sterm_4016 or MetaCyc_GHLD_4066_MONOMER

7. 3-Oxopropanoate:NADP+ oxidoreductase (decarboxylating, CoA-acetylating), EC 1.2.1.-, 1.2.1.18
   CO(2) + acetyl-CoA(4-) + NADPH <=> CoA + 3-oxopropanoate + NADP(+)  (intracellular)
   Genes: Sterm_4016

Subsystem: beta-Alanine metabolism